One subsystem of AGORA2 Mycobacterium abscessus 6G 0212, a genome-scale metabolic model of Mycobacterium abscessus 6G 0212, version 2.01: 19 reactions and 12 genes.
Reactions are grouped by the subsystem they have in other AGORA2 strains.

1. S-adenosylmethione:2-demthylmenaquinole methyltransferase (menaquinone 8), EC 2.1.1.163
   2-Demethylmenaquinol 8 + S-Adenosyl-L-methionine → S-Adenosyl-L-homocysteine + H+ + Menaquinol 8  (cytoplasm)

2. S-adenosylmethione:2-demthylmenaquinone methyltransferase (menaquinone 8)
   2-Demethylmenaquinone 8 + S-Adenosyl-L-methionine ⇌ S-Adenosyl-L-homocysteine + H+ + Menaquinone 8  (cytoplasm)
   Genes: 1001739.3.4009.peg

3. Chorismate pyruvate lyase, EC 4.1.3.40
   chorismate → 4-hydroxybenzoate + Pyruvate  (cytoplasm)

4. Hydroxybenzoate octaprenyltransferase, EC 2.5.1.39
   4-hydroxybenzoate + all-trans-Octaprenyl diphosphate → 3-Octaprenyl-4-hydroxybenzoate + Diphosphate  (cytoplasm)

5. Octaprenyl-hydroxybenzoate decarboxylase, EC 4.1.1.-
   3-Octaprenyl-4-hydroxybenzoate + H+ → 2-Octaprenylphenol + CO2  (cytoplasm)
   Genes: 1001739.3.2819_6.peg

6. 2-Octaprenylphenol hydroxylase (anaerobic)
   2-Octaprenylphenol + 2 ATP + 3 H2O + NAD+ → 2-Octaprenyl-6-hydroxyphenol + 2 ADP + 3 H+ + NADH + 2 phosphate  (cytoplasm)

7. 2-octaprenyl-6-hydroxyphenol methylase, EC 2.1.1.222, 2.1.1.64
   2-Octaprenyl-6-hydroxyphenol + S-Adenosyl-L-methionine → 2-Octaprenyl-6-methoxyphenol + S-Adenosyl-L-homocysteine + H+  (cytoplasm)

8. 2-octaprenyl-6-methoxyphenol hydroxylase (anaerobic), EC 1.14.13.-
   2-Octaprenyl-6-methoxyphenol + 2 ATP + 3 H2O + NAD+ → 2-Octaprenyl-6-methoxy-1,4-benzoquinol + 2 ADP + 3 H+ + NADH + 2 phosphate  (cytoplasm)

9. 2-Octaprenyl-6-methoxy-benzoquinol methylase, EC 2.1.1.201
   2-Octaprenyl-6-methoxy-1,4-benzoquinol + S-Adenosyl-L-methionine → 2-Octaprenyl-3-methyl-6-methoxy- 1,4-benzoquinol + S-Adenosyl-L-homocysteine + H+  (cytoplasm)

10. 2-Octaprenyl-3-methyl-6-methoxy-1,4-benzoquinol hydroxylase (anaerobic), EC 1.14.13.-
   2-Octaprenyl-3-methyl-6-methoxy- 1,4-benzoquinol + 2 ATP + 3 H2O + NAD+ → 2-Octaprenyl-3-methyl-5-hydroxy-6-methoxy-1,4-benzoquinol + 2 ADP + 3 H+ + NADH + 2 phosphate  (cytoplasm)

11. 3-Dimethylubiquinonol 3-methyltransferase, EC 2.1.1.64
   2-Octaprenyl-3-methyl-5-hydroxy-6-methoxy-1,4-benzoquinol + S-Adenosyl-L-methionine → S-Adenosyl-L-homocysteine + H+ + Ubiquinol-8  (cytoplasm)

12. isochorismate synthase, EC 5.4.99.6
   chorismate ⇌ Isochorismate  (cytoplasm)
   Genes: 1001739.3.3608.peg

13. 2-succinyl-5-enolpyruvyl-6-hydroxy-3-cyclohexene-1-carboxylic-acid synthase, EC 2.2.1.9
   2-Oxoglutarate + H+ + Isochorismate → 2-Succinyl-5-enolpyruvyl-6-hydroxy-3-cyclohexene-1-carboxylate + CO2  (cytoplasm)
   Genes: 1001739.3.4012.peg

14. 2-succinyl-6-hydroxy-2,4-cyclohexadiene-1-carboxylate synthase, EC 4.2.99.20
   2-Succinyl-5-enolpyruvyl-6-hydroxy-3-cyclohexene-1-carboxylate → 2-Succinyl-6-hydroxy-2,4-cyclohexadiene-1-carboxylate + Pyruvate  (cytoplasm)
   Genes: 1001739.3.124.peg or 1001739.3.4013.peg

15. O-succinylbenzoate-CoA synthase, EC 4.2.1.-
   2-Succinyl-6-hydroxy-2,4-cyclohexadiene-1-carboxylate → H2O + o-Succinylbenzoate  (cytoplasm)
   Genes: 1001739.3.4014.peg

16. o-succinylbenzoate-CoA ligase, EC 6.2.1.26
   ATP + CoA + o-Succinylbenzoate → AMP + Diphosphate + O-Succinylbenzoyl-CoA  (cytoplasm)
   Genes: 1001739.3.4032.peg or 1001739.3.4716.peg

17. 1,4-dihydroxy-2-naphthoyl-CoA synthase
   H+ + O-Succinylbenzoyl-CoA → 1,4-Dihydroxy-2-naphthoyl-CoA + H2O  (cytoplasm)
   Genes: HJ90_RS05180

18. naphthoate synthase, EC 4.1.3.36
   O-Succinylbenzoyl-CoA → CoA + 1,4-Dihydroxy-2-naphthoate  (cytoplasm)
   Genes: 1001739.3.4024.peg

19. 1,4-dihydroxy-2-naphthoate octaprenyltransferase
   1,4-Dihydroxy-2-naphthoate + all-trans-Octaprenyl diphosphate → 2-Demethylmenaquinone 8 + CO2 + H+ + Diphosphate  (cytoplasm)
   Genes: 1001739.3.4038.peg

Genes: 1001739.3.4009.peg, 1001739.3.4038.peg, HJ90_RS05180, 1001739.3.3608.peg, 1001739.3.4024.peg, 1001739.3.2819_6.peg, 1001739.3.4012.peg, 1001739.3.124.peg, 1001739.3.4013.peg, 1001739.3.4032.peg, 1001739.3.4716.peg, 1001739.3.4014.peg

Subsystem: Ubiquinone and other terpenoid-quinone biosynthesis